Anaplerotic Reactions in Escherichia coli
Subsystem of Escherichia coli str. K-12 substr. MG1655 (cgj-tang/MAMBO_MCMC_run), a genome-scale metabolic model of Escherichia coli. It holds 5 reactions and 5 genes.
The model file names no subsystems; reactions are grouped by the subsystem or pathway that their identifiers have in BiGG, VMH, KEGG or MetaCyc, so a group may be only a fragment of its pathway.

reaction | equation | compartment | EC | gene rule | PMID
ICL: Isocitrate lyase | Isocitrate -> glyoxylate + Succinate | cytosol | 4.1.3.1 | 511145.12.peg.4127 | -
ME1: malic enzyme (NAD) | (S)-malate(2-) + NAD+ -> CO2 + NADH + pyruvate | cytosol | 1.1.1.38 | 0000000.0.peg.1546 | -
ME2: malic enzyme (NADP) | (S)-malate(2-) + NADP+ -> CO2 + NADPH + pyruvate | cytosol | 1.1.1.40 | 0000000.0.peg.2557 | -
PPA: inorganic diphosphatase | H2O + Diphosphate -> H+ + 2 phosphate | cytosol | 3.6.1.1 | 0000000.0.peg.4358 | -
PPCK: phosphoenolpyruvate carboxykinase | ATP + Oxaloacetate -> ADP + CO2 + Phosphoenolpyruvate | cytosol | 4.1.1.49 | 511145.12.peg.3498 | -

Genes: 511145.12.peg.4127, 0000000.0.peg.1546, 0000000.0.peg.2557, 0000000.0.peg.4358, 511145.12.peg.3498